alpha-Linolenic acid metabolism - Mycobacterium sp. VKM Ac-1817D
KEGG pathway myv00592
Organism: Mycobacterium sp. VKM Ac-1817D (Prokaryotes > Bacteria > Actinomycetota > Mycobacterium)
Derived from the reference map by orthology, which does not show that the pathway is active here.
Class: Metabolism > Lipid metabolism

Reactions
- OPC8-CoA => trans-2-Enoyl-OPC8-CoA. OPC8-CoA + FAD <=> trans-2-Enoyl-OPC8-CoA + FADH2 (R07888, EC 1.3.3.6). Catalysed by acyl-CoA oxidase: G155_19035.
- 3-Oxo-OPC8-CoA => OPC6-CoA. OPC6-CoA + Acetyl-CoA <=> CoA + 3-Oxo-OPC8-CoA (R07891, EC 2.3.1.16). Catalysed by acetyl-CoA acyltransferase: G155_01880, G155_12420, G155_13635, G155_20710, G155_22575, G155_23055, G155_26180, G155_26270.
- OPC6-CoA => trans-2-Enoyl-OPC6-CoA. OPC6-CoA + FAD <=> trans-2-Enoyl-OPC6-CoA + FADH2 (R07892, EC 1.3.3.6). Catalysed by acyl-CoA oxidase: G155_19035.
- 3-Oxo-OPC6-CoA => OPC4-CoA. OPC4-CoA + Acetyl-CoA <=> CoA + 3-Oxo-OPC6-CoA (R07895, EC 2.3.1.16). Catalysed by acetyl-CoA acyltransferase: G155_01880, G155_12420, G155_13635, G155_20710, G155_22575, G155_23055, G155_26180, G155_26270.
- OPC4-CoA => trans-2-Enoyl-OPC4-CoA. OPC4-CoA + FAD <=> trans-2-Enoyl-OPC4-CoA + FADH2 (R07896, EC 1.3.3.6). Catalysed by acyl-CoA oxidase: G155_19035.
- 3-Oxo-OPC4-CoA => (+)-7-Isojasmonic acid CoA. (+)-7-Isojasmonic acid CoA + Acetyl-CoA <=> CoA + 3-Oxo-OPC4-CoA (R07899, EC 2.3.1.16). Catalysed by acetyl-CoA acyltransferase: G155_01880, G155_12420, G155_13635, G155_20710, G155_22575, G155_23055, G155_26180, G155_26270.

Compounds on the reference map, across all species
Phosphatidylcholine; (9S,13S,15Z)-12-Oxophyto-10,15-dienoate; (9Z,15Z)-(13S)-12,13-Epoxyoctadeca-9,11,15-trienoic acid; (9S,13S,15Z)-12-Oxo-10,11-dihydrophyto-15-enoate; 13(S)-HPOT; (9Z,12Z,15Z)-Octadecatrienoic acid; (-)-Jasmonic acid; 3-Hexenol; Methyl jasmonate; Stearidonic acid; Traumatic acid; Traumatin; 3-Hexenal; 12-Oxo-9(Z)-dodecenoic acid; 13(S)-HOT; (+)-7-Isojasmonic acid; (+)-7-Isomethyljasmonate; Etherolenic acid; Colnelenic acid; 9(S)-HPOT; 9-Oxononanoic acid; 3,6-Nonadienal; 9,10-EOT; 10-OPDA; 9(S)-HOT; OPC8-CoA; trans-2-Enoyl-OPC8-CoA; 3-Oxo-OPC8-CoA; OPC6-CoA; trans-2-Enoyl-OPC6-CoA; 3-Oxo-OPC6-CoA; OPC4-CoA; trans-2-Enoyl-OPC4-CoA; 3-Oxo-OPC4-CoA; (+)-7-Isojasmonic acid CoA; 2(R)-HPOT; 2(R)-HOT; Heptadecatrienal; Norlinolenic acid; Volicitin; 17-Hydroxylinolenic acid; (3Z)-Hex-3-en-1-yl acetate; 9-Hydroxy-12-oxo-10(E),15(Z)-octadecadienoic acid; 9-Hydroxy-12-oxo-15(Z)-octadecenoic acid
